1359159.3 (emmamglass/PATHGENN): Citrate cycle (TCA cycle)
Organism: Anaplasma phagocytophilum str. HGE2
12 reactions and 13 genes.
The model file names no subsystems; reactions are grouped by the subsystem or pathway that their identifiers have in BiGG, VMH, KEGG or MetaCyc, so a group may be only a fragment of its pathway.
Gene identifiers with a prefix, such as aph:APH_0629, appear to be sequence matches in KEGG and can belong to other species.

reaction | equation | compartment | EC | gene rule | PMID
rxn34245_c: Malate Dehydrogenase (Nad) | L-Malate + NAD <=> Oxaloacetate + NADH + H+ | cytosol | 1.1.1.299, 1.1.1.37 | aph:APH_0629 | -
rxn34204_c: Citrate Synthase | H2O + Acetyl-CoA + Oxaloacetate => CoA + H+ + Citrate | cytosol | 2.3.3.1, 2.3.3.16, 2.3.3.3 | aph:APH_1232 | -
rxn33231_c: Aconitate Hydratase | Citrate <=> H2O + cis-Aconitate | cytosol | 4.2.1.3, 4.2.1.4 | aph:APH_1117 | -
rxn34304_c: Aconitate Hydratase, Cytoplasmic, Putative / Citrate Hydro-Lyase/Aconitase, Putative | cis-Aconitate + H2O <=> Isocitrate | cytosol | 4.2.1.3 | aph:APH_1117 | -
rxn32171_c: Isocitrate:Nadp+ Oxidoreductase | NADP + Isocitrate <=> NADPH + H+ + Oxalosuccinate | cytosol | 1.1.1.42 | aph:APH_1166 | -
rxn25051_c: IDH (ambiguous) | Oxalosuccinate + H+ => CO2 + 2-Oxoglutarate | cytosol | 1.1.1.42, 4.1.1.- | aph:APH_1166 | -
rxn31217_c: 2-Oxoglutarate Dehydrogenase E1 Component, Putative / Oxoglutarate Decarboxylase, Putative / Alpha-Ketoglutaric Dehydrogenase, Putative | 2-Oxoglutarate + TPP + H+ => 3-Carboxy-1-hydroxypropyl-ThPP + CO2 | cytosol | 1.2.4.2 | apd:YYY_03975 | -
rxn31243_c: 2-oxoglutarate dehydrogenase E1 component, putative / oxoglutarate decarboxylase, putative / alpha-ketoglutaric dehydrogenase, putative | 3-Carboxy-1-hydroxypropyl-ThPP + Enzyme N6-(lipoyl)lysine <=> S-Succinyldihydrolipoamide-E + TPP | cytosol | 1.2.4.2 | apd:YYY_03975 | -
rxn31235_c: 2-oxoacid dehydrogenase family protein | Succinyl-CoA + Dihydrolipoamide-E <=> S-Succinyldihydrolipoamide-E + CoA | cytosol | 2.3.1.61 | aph:APH_1198 | -
rxn33856_c: Fumarate Hydratase | L-Malate <=> Fumarate + H2O | cytosol | 4.2.1.2 | aph:APH_0247 | -
rxn30643_c: Complex_II | Succinate + Q <=> QH2 + Fumarate | cytosol | 1.3.5.1 | aph:APH_0159 or aph:APH_0161 or apy:YYU_04575 or aph:APH_0158 | -
rxn28991_c: Succinate Thiokinase | Succinate + ATP + CoA <=> ADP + Phosphate + Succinyl-CoA | cytosol | 6.2.1.5 | apy:YYU_04825 or apd:YYY_04865 | -